Squalene and cholesterol synthesis in Streptococcus pneumoniae PCS8106
Subsystem of AGORA2 Streptococcus pneumoniae PCS8106, a genome-scale metabolic model of Streptococcus pneumoniae PCS8106, version 2.01. It holds 5 reactions and 5 genes.

reaction | equation | compartment | EC | gene rule | PMID
HMGCOAS: Hydroxymethylglutaryl CoA synthase | CoA + H+ + Hydroxymethylglutaryl-CoA <-> Acetoacetyl-CoA + Acetyl-CoA + H2O | cytosol | 2.3.3.10 | PCS8106_RS11185 | -
MEVK1c: Mevalonate Kinase (ATP) Cytosol | ATP + (R)-mevalonate -> (R)-5-phosphonatomevalonate(3-) + ADP + H+ | cytosol | - | PCS8106_RS13325 | -
PMEVKc: Phosphomevalonate Kinase, Cytosol | (R)-5-phosphonatomevalonate(3-) + ATP -> (R)-5-Diphosphomevalonate + ADP | cytosol | - | PCS8106_RS13315 | -
DPMVDc: Diphosphomevalonate Decarboxylase, Cytosol | (R)-5-Diphosphomevalonate + ATP -> ADP + CO2 + Isopentenyl diphosphate + phosphate | cytosol | - | PCS8106_RS13320 | -
IPDDI: Isopentenyl-Diphosphate D-Isomerase | Isopentenyl diphosphate <-> Dimethylallyl diphosphate | cytosol | 5.3.3.2 | PCS8106_RS13310 | -

Genes: PCS8106_RS13320, PCS8106_RS11185, PCS8106_RS13310, PCS8106_RS13325, PCS8106_RS13315